2702.105 (emmamglass/bacterialvaginosis_interactions): Drug metabolism - other enzymes
Organism: Gardnerella vaginalis
6 reactions and 5 genes.
The model file names no subsystems; reactions are grouped by the subsystem or pathway that their identifiers have in BiGG, VMH, KEGG or MetaCyc, so a group may be only a fragment of its pathway.
Identifiers like gvg:HMPREF0421_20441 are KEGG genes, often of other species, which seem to stand in for this genome's matching genes.

1. 6-Methylthiopurine 5'-Monophosphate Ribonucleotide:Diphosphate Phospho-D-Ribosyltransferase, EC 2.4.2.8
   PRPP + 6-Methylmercaptopurine ⇌ 6-Methylthioinosine-5'-monophosphate + PPi + H+  (cytosol)
   Genes: gvg:HMPREF0421_20441

2. 6-Thioinosine 5'-Monophosphate:Diphosphate Phospho-D-Ribosyltransferase, EC 2.4.2.8
   Mercaptopurine + PRPP ⇌ 6-Thioinosine 5'-monophosphate + PPi + H+  (cytosol)
   Genes: gvg:HMPREF0421_20441

3. 6-thioinosine 5'-monophosphate:NAD+ oxidoreductase, EC 1.1.1.205
   H2O + NAD + 6-Thioinosine 5'-monophosphate ⇌ 6-Thioxanthine 5'-monophosphate + NADH + H+  (cytosol)
   Genes: gvg:HMPREF0421_20943 or gvg:HMPREF0421_20803

4. 6-Thioxanthine 5'-Monophosphate:L-Glutamine Amido-Ligase (Amp-Forming), EC 6.3.5.2
   6-Thioxanthine 5'-monophosphate + H2O + ATP + L-Glutamine ⇌ 6-Thioguanosine monophosphate + PPi + AMP + L-Glutamate + 3 H+  (cytosol)
   Genes: gvg:HMPREF0421_20578

5. 6-Thioguanosine Monophosphate:Diphosphate Phospho-D-Ribosyltransferase, EC 2.4.2.8
   Thioguanine + PRPP ⇌ 6-Thioguanosine monophosphate + PPi + H+  (cytosol)
   Genes: gvg:HMPREF0421_20441

6. 5-fluorouridine:phosphate alpha-D-ribosyltransferase, EC 2.4.2.3
   5-FU + Ribose 1-phosphate → 5-Fluorouridine + Phosphate  (cytosol)
   Genes: psyt:DSAG12_03462

Genes: gvg:HMPREF0421_20441, gvg:HMPREF0421_20578, gvg:HMPREF0421_20943, gvg:HMPREF0421_20803, psyt:DSAG12_03462